Lactobacillus buchneri ATCC 11577 (Tjmoutinho/Lactobacillus): Starch and sucrose metabolism
Organism: Lentilactobacillus buchneri ATCC 11577
8 reactions and 9 genes.
The model file names no subsystems; reactions are grouped by the subsystem or pathway that their identifiers have in BiGG, VMH, KEGG or MetaCyc, so a group may be only a fragment of its pathway.

1. alpha,alpha-Trehalose:orthophosphate beta-D-glucosyltransferase (rxn01966_c), EC 2.4.1.64
   Phosphate + TRHL ⇌ D-Glucose + beta-D-Glucose 1-phosphate  (cytosol)
   Genes: 525318_._3_._peg_._747

2. Maltose:phosphate 1-beta-D-glucosyltransferase (rxn01132_c), EC 2.4.1.8
   Phosphate + Maltose ⇌ D-Glucose + beta-D-Glucose 1-phosphate  (cytosol)
   Genes: 525318_._3_._peg_._747

3. Maltodextrin glucosidase (maltotriose) (rxn05746_c), EC 2.4.1.8, 3.2.1.20
   H2O + Amylotriose ⇌ D-Glucose + Maltose  (cytosol)
   Genes: 525318_._3_._peg_._305 or 525318_._3_._peg_._413 or 525318_._3_._peg_._646 or 525318_._3_._peg_._647

4. maltose glucohydrolase (rxn00022_c), EC 3.2.1.20
   H2O + Maltose → 2 D-Glucose  (cytosol)
   Genes: (525318_._3_._peg_._305 or 525318_._3_._peg_._413 or 525318_._3_._peg_._646 or 525318_._3_._peg_._647) or 525318_._3_._peg_._1197

5. beta-D-Glucose 1-phosphate 1,6-phosphomutase (rxn01967_c), EC 5.4.2.6
   beta-D-Glucose 1-phosphate ⇌ beta-D-Glucose 6-phosphate  (cytosol)
   Genes: 525318_._3_._peg_._2343 or 525318_._3_._peg_._2343

6. cellobiose glucohydrolase (rxn00020_c), EC 3.2.1.21
   H2O + CELB → 2 beta-D-Glucose  (cytosol)
   Genes: 525318_._3_._peg_._1675

7. cellobiose glucohydrolase (rxn00222_c), EC 3.2.1.21, 3.2.1.74
   H2O + CELB → 2 D-Glucose  (cytosol)
   Genes: 525318_._3_._peg_._1675

8. sucrose:phosphate alpha-D-glucosyltransferase (rxn00577_c), EC 2.4.1.7
   Phosphate + Sucrose ⇌ D-Fructose + Glucose-1-phosphate  (cytosol)
   Genes: 525318_._3_._peg_._1196

Genes: 525318_._3_._peg_._305, 525318_._3_._peg_._413, 525318_._3_._peg_._646, 525318_._3_._peg_._647, 525318_._3_._peg_._1197, 525318_._3_._peg_._747, 525318_._3_._peg_._1675, 525318_._3_._peg_._2343, 525318_._3_._peg_._1196